Pyruvate metabolism in an organism or community that the file does not name
Subsystem of Prevotella_28 (cgj-tang/MAMBO_MCMC_run), a genome-scale metabolic model of an organism or community that the file does not name. It holds 6 reactions and 5 genes.
The model file names no subsystems; reactions are grouped by the subsystem or pathway that their identifiers have in BiGG, VMH, KEGG or MetaCyc, so a group may be only a fragment of its pathway.

1. Acetyl-CoA:formate C-acetyltransferase (rxn00157_c0), EC 2.3.1.54
   Acetyl-CoA + Formate <=> CoA + Pyruvate  (cytosol_0)
   Genes: kb|g.2777.peg.2450

2. Lactate ferricytochrome c 2 oxidoreductase (rxn00146_c0), EC 1.1.2.4
   2 Cytochrome c3+ + D-Lactate <=> Pyruvate + 2 H+ + 2 Cytochrome c2+  (cytosol_0)
   Genes: kb|g.2777.peg.2300

3. Lactate NAD oxidoreductase (rxn00500_c0), EC 1.1.1.28
   NAD + D-Lactate <=> NADH + Pyruvate + H+  (cytosol_0)
   Genes: kb|g.2777.peg.2300

4. ATP:pyruvate,orthophosphate phosphotransferase (rxn00151_c0), EC 2.7.9.1
   ATP + Phosphate + Pyruvate + H+ <=> PPi + AMP + Phosphoenolpyruvate  (cytosol_0)
   Genes: kb|g.2777.peg.907

5. S-(2-Hydroxyacyl)glutathione hydrolase (rxn01274_c0), EC 3.1.2.6
   H2O + (R)-S-Lactoylglutathione => GSH + H+ + D-Lactate  (cytosol_0)
   Genes: kb|g.2777.peg.953

6. (S)-Malate:NADP+ oxidoreductase(oxaloacetate-decarboxylating) (rxn00161_c0), EC 1.1.1.40
   NADP + L-Malate => NADPH + CO2 + Pyruvate  (cytosol_0)
   Genes: kb|g.2777.peg.717

Genes: kb|g.2777.peg.2450, kb|g.2777.peg.953, kb|g.2777.peg.717, kb|g.2777.peg.2300, kb|g.2777.peg.907